1249656.3 (emmamglass/Bacterial_Pathogens_GENRE_Database): Reactions with no subsystem
Organism: Ehrlichia chaffeensis str. Wakulla
123 reactions and 56 genes.
The model names genes by KEGG entries, such as ech:ECH_0018. These are probably homologs, not this organism's own genes.

- H2O + ATP + Selenomethionine <=> Se-Adenosylselenomethionine + Phosphate + PPi + H+ in the cytosol. Atp:L-Selenomethione S-Adenosyltransferase (EC 2.5.1.6), encoded by ech:ECH_0018.
- Dihydrolipoamide + NAD <=> Lipoamide + NADH + H+ in the cytosol. Dihydrolipoamide Dehydrogenase (EC 1.8.1.4), encoded by ech:ECH_0509 or ech:ECH_0992.
- Pyruvate + H+ + Lipoamide => S-Acetyldihydrolipoamide + CO2 in the cytosol. PYRUVATEDECARB-RXN (EC 1.2.4.1), encoded by ech:ECH_0149 or ech:ECH_0220.
- 3-Methyl-2-oxobutanoate + H+ + Lipoamide => S-(2-Methylpropionyl)-dihydrolipoamide + CO2 in the cytosol. 3-Methyl-2-Oxobutanoate:Lipoamide Oxidoreductase(Decarboxylating And Acceptor-2-Methylpropanoylating) (EC 1.2.4.4), encoded by phm:PSMK_10410.
- 2-Oxo-3-methylvalerate + H+ + Lipoamide <=> S-(2-Methylbutanoyl)-dihydrolipoamide + CO2 in the cytosol. 2-oxoisovalerate dehydrogenase, putative / 3-methyl-2-oxobutanoate dehydrogenase, putative / branched-chain alpha-keto acid dehydrogenase E1 alpha subunit, putative (EC 1.2.4.4), encoded by phm:PSMK_10410.
- 4MOP + Lipoamide <=> S-(3-Methylbutanoyl)-dihydrolipoamide-E + CO2 in the cytosol. 4-Methyl-2-Oxopentanoate:[Dihydrolipoyllysine-Residue (2-Methylpropanoyl)Transferase] Lipoyllysine 2-Oxidoreductase (Decarboxylating, Acceptor-2-Methylpropanoylating) (EC 1.2.4.4), encoded by phm:PSMK_10410.
- Citrate <=> Isocitrate in the cytosol. Aconitate Hydratase, Glyoxysome (EC 4.2.1.3), encoded by ech:ECH_1031.
- NAD + 4-(Phosphonooxy)-threonine => NADH + CO2 + 3-Amino-2-oxopropyl phosphate in the cytosol. 4-(phosphonooxy)threonine:NAD oxidoreductase (EC 1.1.1.262), encoded by rhj:HZY79_12550.
- 2 GTP <=> cdiGMP + 2 PPi + 2 H+ in the cytosol. Pled (EC 2.7.7.65), encoded by pht:BLM14_10260 or ech:ECH_0773.
- dTDPglucose <=> dTDP-galactose in the cytosol. dTDPglucose 4-epimerase (EC 5.1.3.2), encoded by noh:G5V57_01460.
- tRNA uridine + C15812 + ATP <=> C15811 + tRNA containing s2U + PPi + AMP in the cytosol. [enzyme]-S-sulfanylcysteine:tRNA-uridine sulfurtransferase(ATP-hydrolysing) (EC 2.8.1.4), encoded by ech:ECH_0872 or rxy:Rxyl_1354.
- 5-Formyltetrahydrofolate + tRNA containing s2U + Glycine + AH2 <=> tRNA containing cnm5s2U + H2O + Tetrahydrofolate + A in the cytosol. tRNA uridine 5-carboxymethylaminomethyl modification, encoded by smf:Smon_0097 or acit:HPK19_17845 or ech:ECH_0359 or mga:MGA_0604 or ech:ECH_0060 or mei:Msip34_2827.
- NADP + Tetrahydrofolate => Folate + NADPH + 3 H+ in the cytosol. 5,6,7,8-Tetrahydrofolate:NADP+ oxidoreductase (EC 1.5.1.3), no gene assigned.
- 0.005 BIOT + 0.005 PAN + 0.005 Pyridoxol + 0.005 Folate + 0.005 Nicotinamide + 0.005 ABEE + 0.005 Riboflavin + 0.005 Thiamin + 0.005 Co2+ + 0.005 Mn2+ + 0.005 Mg + 0.005 Na+ + 0.005 Ca2+ + 0.005 Fe2+ + 0.005 K+ + 0.005 Cl- + 0.005 Acetyl-CoA + 0.0005 CoA + 0.0005 FAD + 0.005 NAD + 0.005 NADH + 0.005 NADP + 0.005 NADPH + 0.005 ATP + 0.005 ADP + 0.5 Phosphate + 0.005 PPi + 0.005 GTP + 0.005 GDP => Cofactor Pool in the cytosol. Cofactor Pool, no gene assigned.
- 0.4 Protein biosynthesis + 0.15 RNA transcription + 0.05 DNA replication + 0.05 Lipid + 0.2 Cofactor Pool + 20 H2O + 20 ATP => Biomass + 20 ADP + 20 Phosphate in the cytosol. Biomass Reaction, no gene assigned.
- DNA 5'-phosphate + NAD <=> DNA + AMP + Nicotinamide ribonucleotide in the cytosol. (Deoxyribonucleotide)n:5'-phospho-(deoxyribonucleotide)m ligase (AMP-forming, NMN-forming) (EC 6.5.1.2), encoded by ech:ECH_0301.
- DNA 5'-phosphate + ATP <=> PPi + AMP + DNA in the cytosol. (Deoxyribonucleotide)n:5'-phospho-(deoxyribonucleotide)m ligase (AMP-forming) (EC 6.5.1.1), encoded by mgos:DIU38_006105.
- 3-Hydroxy-L-1-pyrroline-5-carboxylate + 2 H2O + NAD => (2S,4R)-2-amino-4-hydroxypentanedioate + NADH + ADP in the cytosol. L-1-Pyrroline-3-hydroxy-5-carboxylate:NAD+ oxidoreductase (EC 1.5.1.12), encoded by ech:ECH_0667.
- 2 H2O + NADP + 3-Hydroxy-L-1-pyrroline-5-carboxylate => NADPH + ADP + (2S,4R)-2-amino-4-hydroxypentanedioate in the cytosol. L-1-Pyrroline-3-hydroxy-5-carboxylate:NADP+ oxidoreductase (EC 1.5.1.12), encoded by ech:ECH_0667.
- 4 Cytochrome c2+ + O2 + 4 H+ <=> 4 Cytochrome c3+ + 2 H2O in the cytosol. Cytochrome C Oxidase (EC 1.7.2.1, 1.9.3.1), encoded by echj:ECHJAX_0162 or bgp:BGL_1c33450 or adn:Alide_3614 or ech:ECH_0029 or ech:ECH_1003 or rhj:HZY79_01585.
- NADP + Acyl-[acyl-carrier protein] <=> trans-2,3-Dehydroacyl-[acyl-carrier protein] + NADPH + H+ in the cytosol. 1.3.1.10-RXN (EC 1.3.1.104, 1.3.1.39), encoded by echa:ECHHL_0720.
- 2-Hexaprenyl-3-methyl-5-hydroxy-6-methoxy-1,4-benzoquinone + H2O + NADP => 2-Hexaprenyl-3-methyl-6-methoxy-1,4-benzoquinone + NADPH + O2 + ADP in the cytosol. R04984_c (EC 1.14.13.-), encoded by ech:ECH_0873.
- H2S2O3 + O-Acetyl-L-serine + trdrd <=> Acetate + Sulfite + H+ + L-Cysteine + trdox in the cytosol. O3-Acetyl-L-serine acetate-lyase (adding hydrogen sulfide) (EC 2.5.1.47, 2.5.1.49), encoded by thap:FNC98_15825.
- L-Cysteine + Dethiobiotin => L-Alanine + 2 H+ + BIOT in the cytosol. biotin synthase (ala-L producing), no gene assigned.
- Pyruvate + L-Methionine <=> L-Alanine + 4-methylthio 2-oxobutyrate in the cytosol. R15-RXN (EC 2.6.1.88), no gene assigned.
- L-met-L-ala + H2O <=> L-Alanine + L-Methionine in the cytosol. aminopeptidase (met-ala), no gene assigned.
- 0.5 L-Alanine + 0.25 L-Arginine + 0.5 L-Asparagine + 0.5 L-Aspartate + 0.05 L-Cysteine + 0.25 L-Glutamine + 0.5 L-Glutamate + 0.5 Glycine + 0.05 L-Histidine + 0.5 L-Isoleucine + 0.5 L-Leucine + 0.5 L-Lysine + 0.25 L-Methionine + 0.5 L-Phenylalanine + 0.25 L-Proline + 0.5 L-Serine + 0.5 L-Threonine + 0.05 L-Tryptophan + 0.25 L-Tyrosine + 0.5 L-Valine + H2O + 20 ATP => Protein biosynthesis + 20 ADP + 20 Phosphate in the cytosol. Protein biosynthesis, no gene assigned.
- 0.4928 L-Glutamate + 0.7723 Glycine + 0.5051 L-Alanine + 0.6114 L-Lysine + 0.2801 L-Aspartate + 0.3653 L-Arginine + 0.4928 L-Glutamine + 0.4091 L-Serine + 0.2145 L-Methionine + 0.1028 L-Tryptophan + 0.3329 L-Phenylalanine + 0.2097 L-Tyrosine + 0.1073 L-Cysteine + 0.6555 L-Leucine + 0.1546 L-Histidine + 0.3041 L-Proline + 0.2801 L-Asparagine + 0.5807 L-Valine + 0.3526 L-Threonine + 0.5107 L-Isoleucine <=> Protein in the cytosol. Protein synthesis (B. subtilis), no gene assigned.
- Protein <=> L-Glutamyl-tRNA-Glu in the cytosol. rxn05787, no gene assigned.
- 4.2 ATP + 0.05 L-Lysyl-tRNA + 0.13 L-Alanyl-tRNA + 0.07 L-Leucyl-tRNA + 0.03 L-Arginyl-tRNA + 0.04 Gln-tRNA(Gln) + 0.2 Glycyl-tRNA(Gly) + 0.02 L-Methionyl-tRNA + 0.04 L-Seryl-tRNA(Ser) + 0.08 L-Valyl-tRNA(Val) + 0.04 L-Prolyl-tRNA(Pro) + 0.02 L-Tyrosyl-tRNA(Tyr) + 0.04 L-Aspartyl-tRNA(Asp) + 0.04 L-Glutamyl-tRNA-Glu + 0.01 L-Histidyl-tRNA(His) + 0.05 L-Threonyl-tRNA(Thr) + 0.02 L-Cysteinyl-tRNA(Cys) + 0.05 L-Isoleucyl-tRNA(Ile) + 0.04 Asn-tRNA(Asn) + 0.02 L-Phenylalanyl-tRNA(Phe) + 0.01 L-Tryptophanyl-tRNA(Trp) <=> 0.04 tRNA(Gln) + 4.2 ADP + 4.2 Phosphate + 0.0988 Protein + 0.02 tRNA(Tyr) + 0.13 tRNA(Ala) + 0.03 tRNA(Arg) + 0.04 tRNA(Asn) + 0.04 tRNA(Asp) + 0.02 tRNA(Cys) + 0.04 tRNA-Glu + 0.2 tRNA(Gly) + 0.01 tRNA(His) + 0.05 tRNA(Ile) + 0.07 tRNA(Leu) + 0.05 tRNA(Lys) + 0.02 tRNA(Met) + 0.02 tRNA(Phe) + 0.04 tRNA(Pro) + 0.04 tRNA(Ser) + 0.05 tRNA(Thr) + 0.01 tRNA(Trp) + 0.08 tRNA(Val) in the cytosol. protein synthesis reaction, no gene assigned.
- 33 ATP + 26 L-Glutamate + 12 tRNA-Glu <=> 22 PPi + 43 AMP + 39 H+ + 6 L-Glutamyl-tRNA-Glu in the cytosol. L Glutamate Trna Glu Ligase Amp Forming, no gene assigned.
- ATP + L-Glutamate <=> PPi + AMP + L-Glutamyl-tRNA-Glu in the cytosol. Glutamyl-tRNA synthetase, mitochondrial, no gene assigned.
- 2 S + S-Adenosyl-L-methionine + Octanoyl-ACP <=> 5'-Deoxyadenosine + L-Methionine + H+ + Lipoyl-ACP in the cytosol. Octanoyl [Acp] Sulfur Sulfurtransferase, encoded by echa:ECHHL_0425.
- S-Adenosyl-L-methionine + 2 S + Protein N6-(octanoyl)lysine <=> L-Methionine + H+ + 5'-Deoxyadenosine + Protein N6-(lipoyl)lysine in the cytosol. Protein N6 Octanoyl Lysine Sulfur Sulfurtransferase, encoded by echa:ECHHL_0425.
- 4-methylthio 2-oxobutyrate + L-Tryptophan => L-Methionine + p-hydroxyphenylpyruvate in the cytosol. Aminotransferase, no gene assigned.
- L-Tyrosine + 3MOP <=> L-Isoleucine + p-hydroxyphenylpyruvate in the cytosol. Aminotransferase, no gene assigned.
- L-Valine + 3MOP <=> 3-Methyl-2-oxobutanoate + L-Isoleucine in the cytosol. Valine--Isoleucine Aminotransferase (EC 2.6.1.32), no gene assigned.
- 2 S-Adenosyl-L-methionine + L-Cysteine + Dethiobiotin => L-Alanine + 2 L-Methionine + BIOT + 2 Deoxyadenosine in the cytosol. biotin-synthase--ala-L-producing, no gene assigned.
- UTP + Deoxyadenosine <=> UDP + H+ + dAMP in the cytosol. rxn47121_c, no gene assigned.
- tRNA(Sec) + ATP + L-Serine <=> L-Seryl-tRNA(Sec) + 2 ADP + PPi + AMP in the cytosol. L-serine:tRNASec ligase (AMP-forming) (EC 6.1.1.11), encoded by echj:ECHJAX_0544 or echa:ECHHL_0512.
- Monocarboxylic acid amide + H2O <=> NH3 + Carboxylic acid in the cytosol. Monocarboxylic acid amide amidohydrolase (EC 3.5.1.4), encoded by lagg:B0E33_10030.
- PPi + 4--cytidine5-diphospho-2-C-methyl-D-erythritol => 2-C-methyl-D-erythritol4-phosphate + ADP + CTP in the cytosol. CTP: 2-C-Methyl-D-erythritol 4-phosphate cytidylyltransferase (EC 2.7.7.60), encoded by echs:ECHOSC_0931.
- tRNA precursor + ATP + 2 CTP <=> tRNA with a 3' CCA end + 3 PPi in the cytosol. CTP,CTP,ATP:tRNA cytidylyl,cytidylyl,adenylyltransferase (EC 2.7.7.72), encoded by mes:Meso_2176.
- tRNA with a 3' CC + ATP <=> PPi + H+ + tRNA with a 3' CCA end in the cytosol. ATP:tRNA adenylyltransferase (EC 2.7.7.72), encoded by mes:Meso_2176.
- CTP + tRNA precursor <=> tRNA with a 3' cytidine + PPi in the cytosol. CTP:tRNA cytidylyltransferase (EC 2.7.7.72), encoded by mes:Meso_2176.
- CTP + tRNA with a 3' cytidine <=> tRNA with a 3' CC + PPi + H+ in the cytosol. CTP:tRNA cytidylyltransferase (EC 2.7.7.72), encoded by mes:Meso_2176.
- 0.5 CTP + 0.5 UTP + 2 ATP + 0.5 GTP + H2O => RNA transcription + 2 ADP + 2 Phosphate + PPi in the cytosol. RNA transcription, no gene assigned.
- ATP + Adenylylselenate <=> 3'-Phosphoadenylylselenate + ADP + H+ in the cytosol. ATP:adenylylsulfate 3'-phosphotransferase (EC 2.7.1.25), encoded by cdq:BOQ54_18705 or star:G3545_22785 or rpe:RPE_1761.
- ADPglucose <=> Amylose + ADP in the cytosol. Starch Synthase (EC 2.4.1.21), encoded by fty:CH70_1306.
- Amylose <=> Maltohexaose in the cytosol. alpha-amylase, no gene assigned.
- H2O + 6 Amylose <=> Maltohexaose in the cytosol. RXN0-5181, no gene assigned.
- Base Q + tRNA guanine <=> tRNA queuine + Guanine in the cytosol. tRNA-guanine:queuine tRNA-ribosyltransferase (EC 2.4.2.29), encoded by echw:ECHWAK_0672.
- H2O + Adenosine 3-5-bisphosphate => Phosphate + AMP in the cytosol. 3'(2'),5'-BISPHOSPHATE-NUCLEOTIDASE-RXN (EC 3.1.3.7), encoded by dal:Dalk_2742.
- ATP + N-Acetyl-beta-D-glucosamine <=> 2-acetamido-2-deoxy-1-O-phosphonato-alpha-D-glucopyranose + ADP + H+ in the cytosol. ATP:N-acetyl-D-glucosamine 1-phosphotransferase (EC 2.7.1.162), encoded by metg:HT051_00430.
- [tRNA(Ile2)]-cytidine34 + ATP + L-Lysine <=> [tRNA(Ile2)]-lysidine34 + H2O + PPi + AMP in the cytosol. L-lysine:[tRNA(Ile2)]-cytidine34 ligase (AMP-forming) (EC 6.3.4.19), encoded by ech:ECH_1097.
- Plastoquinol-9 + 2 Oxidized plastocyanin <=> Plastoquinone A + 2 Reduced plastocyanin + 2 H+ in the cytosol. Plastoquinol:oxidized-plastocyanin oxidoreductase (EC 1.10.9.1), encoded by dai:Desaci_0892.
- Plastoquinol-1 + 2 Oxidized plastocyanin <=> Plastoquinone-1 + 2 H+ + 2 Reduced plastocyanin in the cytosol. Plastoquinol:oxidized-plastocyanin oxidoreductase (EC 1.10.9.1), encoded by dai:Desaci_0892.
- NADPH + O2 + 2-Octaprenyl-6-methoxyphenol => H2O + NADP + ADP + 2-Octaprenyl-6-methoxy-1,4-benzoquinone in the cytosol. R04989_c (EC 1.14.13.-), encoded by ech:ECH_0020.
- Vitamin K + NADH + H+ <=> Reduced Vitamin K + NAD in the cytosol. NADH:(quinone-acceptor) oxidoreductase (EC 1.6.5.2), encoded by dat:HRM2_16600.
- H+ + 5 PRPP + 3 Quinolinate => 13 CO + 6 PPi + 3 Nicotinate ribonucleotide in the cytosol. Nicotinate Nucleotide Pyrophosphate Phosphoribosyltransferase Carboxylating, encoded by ech:ECH_0026.
- 18 H+ + 15 Butyryl-ACP + 4 Malonyl-acyl-carrierprotein- <=> 4 CO2 + 4 3-Oxohexanoyl-[acp] + 15 ACP in the cytosol. Butyryl [Acyl Carrier Protein] Malonyl [Acyl Carrier Protein] C Acyltransferase Decarboxylating, no gene assigned.
- Acyl-[acyl-carrier protein] + 1-Acyl-sn-glycerol 3-phosphate <=> 1,2-diacyl-sn-glycerol 3-phosphate + ACP in the cytosol. acyl-ACP:1-acyl-sn-glycerol-3-phosphate 2-O-acyltransferase (EC 2.3.1.51), encoded by ech:ECH_0072.
- H2O <=> 1,2-diacyl-sn-glycerol 3-phosphate in the cytosol. glycoprotein-phosphatidylinositol phosphatidohydrolase (EC 3.1.4.50), no gene assigned.
- Glycerol-3-phosphate + 0.04 Myristoyl-ACP + Octadecenoyl-ACP + 0.14 Hexadecenoyl-ACP + 0.72 Palmitoyl-ACP + 0.1 Tetradecenoyl-ACP <=> 1,2-diacyl-sn-glycerol 3-phosphate + 2 ACP in the cytosol. Phosphatidic acid synthase (Ecoli), no gene assigned.
- Glycerol-3-phosphate + Acyl-[acyl-carrier protein] <=> 1-Acyl-sn-glycerol 3-phosphate + ACP in the cytosol. acyl-ACP:sn-glycerol-3-phosphate 1-O-acyltransferase (EC 2.3.1.15), encoded by ech:ECH_0447 or ech:ECH_0027.
- ocdca + ATP + ACP <=> PPi + AMP in the cytosol. rxn45209_c, no gene assigned.
- ATP + L-Threonine + ACP <=> PPi + AMP in the cytosol. rxn43204_c, no gene assigned.
- Glycerol-3-phosphate + Myristoyl-ACP <=> ACP + 1-tetradecanoyl-sn-glycerol 3-phosphate in the cytosol. glycerol-3-phosphate acyltransferase (C14:0) (EC 2.3.1.15), no gene assigned.
- 15 NADPH + 15 H+ + 8 Malonyl-acyl-carrierprotein- + Acyl-[acyl-carrier protein] <=> Octadecenoyl-ACP + 8 H2O + 15 NADP + 8 CO2 + 8 ACP in the cytosol. rxn11310, no gene assigned.
- 1-tetradecanoyl-sn-glycerol 3-phosphate + H+ + Myristoyl-ACP <=> 1,2-ditetradecanoyl-sn-glycerol 3-phosphate + ACP in the cytosol. 1-tetradecanoyl-sn-glycerol 3-phosphate O-acyltransferase (n-C14:0) (EC 2.3.1.51), no gene assigned.
- CDP-1,2-ditetradecanoylglycerol + H2O <=> 1,2-ditetradecanoyl-sn-glycerol 3-phosphate + CMP + H+ in the cytosol. CDP-Diacylglycerol pyrophostatase (n-C14:0) (EC 3.6.1.26), no gene assigned.
- ATP + 1,2-Diacyl-sn-glycerol ditetradecanoyl <=> ADP + 1,2-ditetradecanoyl-sn-glycerol 3-phosphate in the cytosol. diacylglycerol kinase (n-C14:0) (EC 2.7.1.107), no gene assigned.
- 1-tetradecanoyl-sn-glycerol 3-phosphate + H2O <=> Myristic acid + H+ + Glycerol-3-phosphate in the cytosol. Lysophospholipase L1 (2-acylglycerophosphotidate, n-C14:0) (periplasm) (EC 3.1.1.5), no gene assigned.
- CDP-1,2-dihexadecanoylglycerol + Glycerol-3-phosphate <=> Phosphatidylglycerophosphate dihexadecanoyl + CMP in the cytosol. Phosphatidylglycerol synthase (n-C16:0) (EC 2.7.8.5), no gene assigned.
- 0.005 Phosphatidylglycerophosphate ditetradecanoyl + 0.005 Diglucosyl-1,2 dimyristoylglycerol + 0.005 Phosphatidylglycerophosphate dihexadecanoyl + 0.005 Phosphatidylglycerol dioctadecanoyl + 0.005 Diglucosyl-1,2 dipalmitoylglycerol + 0.005 Monoglucosyl-1,2 dipalmitoylglycerol + 0.005 Monoglucosyl-1,2 dimyristoylglycerol => Lipid in the cytosol. Lipid composition, no gene assigned.
- Glycerol-3-phosphate + CDP-1,2-ditetradecanoylglycerol <=> CMP + Phosphatidylglycerophosphate ditetradecanoyl in the cytosol. Phosphatidylglycerol synthase (n-C14:0) (EC 2.7.8.5), no gene assigned.
- H2O + 0.01 episterol ester, yeast-specific <=> 0.02 Palmitate + 0.655 hexadecenoate + H+ + 0.03 ocdca + 0.015 Myristic acid + 0.01 Episterol + 0.01 hexacosanoate + 0.27 octadecenoate in the cytosol. Episterol Ester Hydrolase, Yeast-Specific (Extracellular), no gene assigned.
- 1-Acyl-sn-glycero-3-phosphoglycerol octadecanoyl + H2O <=> H+ + ocdca + Glycerophosphoglycerol in the cytosol. Lysophospholipase L1 (2-acylglycerophosphoglycerol, n-C18:0) (periplasm) (EC 3.1.1.5), no gene assigned.
- Phosphatidylglycerol dioctadecanoyl + H2O <=> H+ + ocdca + 1-Acyl-sn-glycero-3-phosphoglycerol octadecanoyl in the cytosol. Phospholipase A2 (phosphatidylglycerol, n-C18:0) (periplasm) (EC 3.1.1.4), no gene assigned.
- 7 H2O + ATP + 7 NAD + 8 CoA + 6 FAD + hexadecenoate <=> 7 NADH + PPi + AMP + 8 Acetyl-CoA + 8 H+ + 6 FADH2 in the cytosol. Fatty acid oxidation (n-C16:1), no gene assigned.
- octadecenoate + 8 H2O + ATP + 8 NAD + 9 CoA + 7 FAD <=> 8 NADH + PPi + AMP + 9 Acetyl-CoA + 9 H+ + 7 FADH2 in the cytosol. Fatty acid oxidation (octadecenoate), no gene assigned.
- Acetyl-CoA + Glycine + H2 => CoA + L-Threonine in the cytosol. Threonine dehydrogenase, no gene assigned.
- dATP + 0.5 dCTP + TTP + 0.5 dGTP + 4 ATP + H2O => DNA replication + 4 ADP + 4 Phosphate + PPi in the cytosol. DNA replication, no gene assigned.
- 30 UDP-N-acetyl-D-galactosamine + 30 H2O + 30 UDP-glucose <=> tcam + 30 UDP + 60 H+ + 30 UMP in the cytosol. Minor Teichoic Acid Synthesis (N=30), no gene assigned.
- H2O + 30 UDP-glucose + 30 UDP-N-acetyl-D-galactosamine <=> 30 UDP + 30 H+ + 30 UMP + tcam in the cytosol. TECA4S, no gene assigned.
- GSH + 2-(S-Glutathionyl)acetyl chloride <=> 2-(S-Glutathionyl)acetyl glutathione in the cytosol. 2-(S-Glutathionyl)acetyl chloride:glutathione R-transferase (EC 2.5.1.18), no gene assigned.
- <=> ATP + ADP in the cytosol. Trans-Rxn4Lz-6924.Cd, no gene assigned.
- Cadaverine <=> Lupanine in the cytosol. rxn12071, no gene assigned.
- Dihydromonacolin L => 11 NADPH + S-Adenosyl-L-methionine + Acetyl-CoA + 10 H+ + 8 Malonyl-CoA in the cytosol. acyl-CoA:malonyl-CoA C-acyltransferase (decarboxylating, oxoacyl- (EC 2.3.1.161), no gene assigned.
- rRNA + S-Adenosyl-L-methionine <=> rRNA containing N2-methylguanine + S-Adenosyl-homocysteine in the cytosol. S-adenosyl-L-methionine:rRNA (guanine-N2-)-methyltransferase (EC 2.1.1.171, 2.1.1.172, 2.1.1.173), encoded by echa:ECHHL_0176.
- tRNA guanine + S-Adenosyl-L-methionine <=> tRNA containing N1-methylguanine + S-Adenosyl-homocysteine + H+ in the cytosol. S-Adenosyl-L-methionine:tRNA (guanine-N1-)-methyltransferase, encoded by ech:ECH_0003.
- 3 S-Adenosyl-L-methionine + Glycine <=> BET + 3 S-Adenosyl-homocysteine + 3 H+ in the cytosol. Glycine/Sarcosine/Dimethylglycine N-Methyltransferase (EC 2.1.1.162), no gene assigned.
- H2O + FAD + Betaine aldehyde <=> H+ + BET + FADH2 in the cytosol. Chlredraft_140509 Hypothetical Protein  [Sp:A8Jhb7_Chlre] (EC 1.1.99.1), no gene assigned.
- 1,2-Diacyl-sn-glycerol + UDP-glucose <=> m12dg_BS + UDP + H+ in the cytosol. UDP-glucosyltransferase (monoglucosyl), no gene assigned.
- UDP-glucose + m12dg_BS <=> d12dg_BS + UDP + H+ in the cytosol. UDP-glucosyltransferase (diglucosyl), no gene assigned.
- UDP-glucose + d12dg_BS <=> UDP + H+ + t12dg_BS in the cytosol. UDP-glucosyltransferase (triglucosyl), no gene assigned.
- 3 UDP-glucose + 0.01 1,2-Diacyl-sn-glycerol <=> 0.01 t12dg_BS + 3 UDP + 3 H+ in the cytosol. UGT2_BS, no gene assigned.
- Nitrite + 6 Reduced-ferredoxins <=> NH3 + 6 Oxidized-ferredoxins in the cytosol. RXN-1161, no gene assigned.
- 40 H2O + 40 ATP + N2 + 12 Reduced-ferredoxins <=> 40 ADP + 40 Phosphate + 2 NH3 + 26 H+ + 3 H2 + 12 Oxidized-ferredoxins in the cytosol. rxn41598_c (EC 1.18.6.2), no gene assigned.
- 2 Reducedferredoxin + 2 H+ <=> 2 Oxidizedferredoxin + H2 in the cytosol. (FeFe)-hydrogenase (EC 1.12.7.2, 1.12.99.-), encoded by atm:ANT_22050 or emi:Emin_1130.
- 2 L-Glutamate + 2 Oxidizedferredoxin <=> 2-Oxoglutarate + 2 H+ + Glutamine + 2 Reducedferredoxin in the cytosol. Glutamate Synthase (Ferredoxin) (EC 1.4.7.1), no gene assigned.
- Glutamine + phosphoribulosylformimino-AICAR-phosphate => imidazole acetol-phosphate + H2O + L-Glutamate + H+ + AICAR in the cytosol. Imidazole Glycerol Phosphate Synthase (EC 2.4.2.-, 4.2.1.19), no gene assigned.
- 8 ATP + 8 NADPH + 8 L-Glutamate => 8 NADP + 8 PPi + 8 AMP + 8 L-Glutamate1-semialdehyde in the cytosol. Glutamyl-tRNA Reductase (EC 1.2.1.70, 6.1.1.17), no gene assigned.
- episterol ester, yeast-specific <=> H2O + imidazole acetol-phosphate in the cytosol. Imidazoleglycerol-phosphate dehydratase, no gene assigned.
- 3 NADH + 4 O2 + 2 L-Arginine + H+ => 4 H2O + 3 NAD + 2 Citrulline + 2 NO in the cytosol. L-arginine,NADH:oxygen oxidoreductase (nitric-oxide-forming), no gene assigned.
- HMA <=> Tetradecenoyl-ACP + H2O in the cytosol. (3R)-3-Hydroxypalmitoyl-[acyl-carrier-protein] hydro-lyase, no gene assigned.
- 2 H+ + R-3-hydroxypalmitoyl-acyl-carrierprotein- <=> Hexadecenoyl-ACP + H2O in the cytosol. (3R)-3-Hydroxypalmitoyl-[acyl-carrier-protein] hydro-lyase, no gene assigned.
- NAD <=> N1-(beta-D-ribosyl)adenosine 5'(P1),5''(P2)-cyclic diphosphate + Nicotinamide in the cytosol. rxn47591_c, no gene assigned.
- H2O + N1-(beta-D-ribosyl)adenosine 5'(P1),5''(P2)-cyclic diphosphate <=> 3 H+ + Phosphoribosyl-AMP in the cytosol. rxn47816_c, no gene assigned.
- 1,2-Diacyl-sn-glycerol ditetradecanoyl + UDP-glucose <=> Monoglucosyl-1,2 dimyristoylglycerol + UDP in the cytosol. myristoyl-UDP-glucosyltransferase (monoglucosyl), no gene assigned.
- UDP-glucose + Monoglucosyl-1,2 dimyristoylglycerol <=> UDP + Diglucosyl-1,2 dimyristoylglycerol in the cytosol. myristoyl-UDP-glucosyltransferase (diglucosyl), no gene assigned.
- CoA => Acetyl-CoA + Choline in the cytosol. rxn42256_c (EC 2.3.1.6), no gene assigned.
- 2 Choline + O2 => 2 Betaine aldehyde + 2 H2O in the cytosol. Choline:oxygen 1-oxidoreductase (EC 1.1.3.17), no gene assigned.
- L-Glutamine + Chorismate => Pyruvate + L-Glutamate + H+ + ABEE in the cytosol. para-aminobenzoate synthetase component II, no gene assigned.
- L-Inositol + CDP-1,2-dihexadecanoylglycerol <=> CMP + H+ + 1-Phosphatidyl-myo-inositol in the cytosol. CDP diacylglycerol inositon 3-phosphatidyltransferase, no gene assigned.
- H2O + 1-Phosphatidyl-myo-inositol <=> H+ + Inositol 1-phosphate + 1,2-Diacyl-sn-glycerol dihexadecanoyl in the cytosol. phospholipase C, no gene assigned.
- 1,2-Diacyl-sn-glycerol dihexadecanoyl + UDP-glucose <=> Monoglucosyl-1,2 dipalmitoylglycerol + UDP in the cytosol. palmitoyl-UDP-glucosyltransferase (monoglucosyl), no gene assigned.
- UDP-glucose + Monoglucosyl-1,2 dipalmitoylglycerol <=> Diglucosyl-1,2 dipalmitoylglycerol + UDP in the cytosol. palmitoyl-UDP-glucosyltransferase (diglucosyl), no gene assigned.
- H2O [extracellular] + ATP [cytosol] + 2 K+ [extracellular] + 3 Na+ [extracellular] <=> 3 Na+ [cytosol] + ADP [cytosol] + Phosphate [cytosol] + H+ [cytosol] + 2 K+ [cytosol]. Sodium Pump (EC 3.6.3.9, 7.2.2.l), no gene assigned.
- NH3 + ribose-5-phosphate + Glyceraldehyde3-phosphate => 4 H2O + Phosphate + Pyridoxal phosphate + H+ in the cytosol. Pyridoxal 5'-Phosphate Synthase (Glutamine Hydrolyzing) (EC 4.3.3.6), no gene assigned.
- 3 Fumarate + ProtoporphyrinogenIX <=> 3 Succinate + Protoporphyrin in the cytosol. protoporphyrinogen oxidase (anaerobic) (EC 1.3.3.4), no gene assigned.
- Protoporphyrin <=> Heme in the cytosol. Ferrochelatase, mitochondrial, no gene assigned.
- 50 ATP + 50 Glucose-1-phosphate <=> 50 ADP + 50 PPi + Starch in the cytosol. ADP Glucose Pyrophosphorylase (EC 2.7.7.27), no gene assigned.

Genes: ech:ECH_0018, ech:ECH_0509, ech:ECH_0992, ech:ECH_1031, rhj:HZY79_12550, ech:ECH_0149, ech:ECH_0220, echa:ECHHL_0176, pht:BLM14_10260, ech:ECH_0773, smf:Smon_0097, acit:HPK19_17845, ech:ECH_0359, mga:MGA_0604, ech:ECH_0060, mei:Msip34_2827, noh:G5V57_01460, ech:ECH_0872, rxy:Rxyl_1354, ech:ECH_0072, ech:ECH_0301, ech:ECH_0667, echj:ECHJAX_0162, bgp:BGL_1c33450, adn:Alide_3614, ech:ECH_0029, ech:ECH_1003, rhj:HZY79_01585, atm:ANT_22050, emi:Emin_1130, echa:ECHHL_0720, mes:Meso_2176, ech:ECH_0873, thap:FNC98_15825, echj:ECHJAX_0544, echa:ECHHL_0512, ech:ECH_0447, ech:ECH_0027, ech:ECH_0003, lagg:B0E33_10030, echs:ECHOSC_0931, cdq:BOQ54_18705, star:G3545_22785, rpe:RPE_1761, mgos:DIU38_006105, fty:CH70_1306, echw:ECHWAK_0672, phm:PSMK_10410, dal:Dalk_2742, metg:HT051_00430, ech:ECH_1097, echa:ECHHL_0425, dai:Desaci_0892, ech:ECH_0020, dat:HRM2_16600, ech:ECH_0026